Lysine biosynthesis in Streptococcus pneumoniae R6
Subsystem of Streptococcus pneumoniae R6 (ModelSEED/ProjectNotebooks), a genome-scale metabolic model of Streptococcus pneumoniae R6. It holds 9 reactions and 8 genes.
The model file names no subsystems; reactions are grouped by the subsystem or pathway that their identifiers have in BiGG, VMH, KEGG or MetaCyc, so a group may be only a fragment of its pathway.

1. rxn03012, EC 3.5.99.-
   L-2-Amino-6-oxopimelate -> H+ + H2O + tetrahydrodipicolinate  (cytosol)
   Genes: none (spontaneous)

2. 2,3,4,5-Tetrahydrodipicolinate:NADP+ oxidoreductase, EC 1.3.1.26
   tetrahydrodipicolinate + NADP <-> H+ + NADPH + Dihydrodipicolinate  (cytosol)
   Genes: peg_1413

3. Acetyl-CoA:L-2,3,4,5-tetrahydrodipicolinate N2-acetyltransferase, EC 2.3.1.89
   H2O + Acetyl-CoA + tetrahydrodipicolinate <-> L-2-Acetamido-6-oxopimelate + CoA  (cytosol)
   Genes: peg_1904

4. Acetyl-L,L-diaminopimelate aminotransferase, EC 2.6.1.-
   2-Oxoglutarate + N-acetyl-LL-2,6-diaminopimelate <-> L-Glutamate + L-2-Acetamido-6-oxopimelate  (cytosol)
   Genes: peg_35

5. N6-Acetyl-LL-2,6-diaminoheptanedioate amidohydrolase, EC 3.5.1.47
   H2O + N-acetyl-LL-2,6-diaminopimelate <-> Acetate + LL-2,6-Diaminopimelate  (cytosol)
   Genes: peg_1903

6. LL-2,6-Diaminoheptanedioate 2-epimerase, EC 5.1.1.7
   LL-2,6-Diaminopimelate <-> meso-2,6-Diaminopimelate  (cytosol)
   Genes: GAP

7. meso-2,6-Diaminoheptanedioate carboxy-lyase, EC 4.1.1.20
   H+ + meso-2,6-Diaminopimelate -> L-Lysine + CO2  (cytosol)
   Genes: peg_1790

8. UDP-N-acetylmuramoyl-L-alanyl-D-glutamate:meso-2,6-, EC 6.3.2.13
   ATP + meso-2,6-Diaminopimelate + UDP-N-acetylmuramoyl-L-alanyl-D-glutamate -> H+ + UDP-N-acetylmuramoyl-L-alanyl-D-gamma-glutamyl-meso-2-6-diaminopimelate + Phosphate + ADP  (cytosol)
   Genes: peg_1383

9. UDP-N-acetylmuramoyl-L-alanyl-D-glutamyl-meso-2,6-, EC 6.3.2.10, 6.3.2.15
   Ala-Ala + ATP + UDP-N-acetylmuramoyl-L-alanyl-D-gamma-glutamyl-meso-2-6-diaminopimelate -> H+ + UDP-N-acetylmuramoyl-L-alanyl-D-glutamyl-6-carboxy-L-lysyl-D-alanyl- D-alanine + Phosphate + ADP  (cytosol)
   Genes: peg_1513

Genes: peg_1790, peg_1413, peg_1904, peg_35, peg_1903, GAP, peg_1513, peg_1383